Glycerolipid metabolism in Escherichia coli O55:H7 str. RM12579
Subsystem of Path2Models BMID000000142250, a genome-scale metabolic model of Escherichia coli O55:H7 str. RM12579. It holds 12 reactions and 13 genes.
The model assigns no subsystems; reactions are grouped by the KEGG pathway of their KEGG reaction, so a group may be only a fragment of its pathway. Arrows are two-way because the pipeline did not curate directions.

- H(+) + 3-phospho-D-glycerate + ADP <-> D-glycerate + ATP in the intracellular. ATP:(R)-glycerate 3-phosphotransferase (EC 2.7.1.31), encoded by ECO55CA74_03095 or ECO55CA74_18335.
- H(+) + ADP + glycerone phosphate <-> ATP + glycerone in the intracellular. ATP:glycerone phosphotransferase (EC 2.7.1.29), encoded by ECO55CA74_07160 or ECO55CA74_07165.
- H(+) + NADH(2-) + glycerone <-> NAD(+) + alditol in the intracellular. glycerol:NAD+ 2-oxidoreductase (EC 1.1.1.1, 1.1.1.14, 1.1.1.287, 1.1.1.6, 1.1.99.22), encoded by ECO55CA74_22815.
- H(+) + sn-glycerol 3-phosphate(2-) + ADP <-> ATP + alditol in the intracellular. ATP:glycerol 3-phosphotransferase (EC 2.7.1.30), encoded by ECO55CA74_22680.
- H(+) + glycerone + NADPH <-> NADP(+) + alditol in the intracellular. glycerol:NADP+ 2-oxidoreductase (glycerone-forming) (EC 1.1.1.-, 1.1.1.156), encoded by ECO55CA74_22815.
- H2O + sn-glycerol 3-phosphate(2-) <-> alditol + phosphate in the intracellular. sn-glycerol-3-phosphate phosphohydrolase (EC 3.1.3.21), encoded by ECO55CA74_22680.
- 3-[alpha-D-galactosyl-(1->6)-beta-D-galactosyl]-1,2-diacyl-sn-glycerol + H2O <-> D-galactopyranose + 1,2-diacyl-3-beta-D-galactosyl-sn-glycerol in the intracellular. Digalactosyl-diacylglycerol galactohydrolase (EC 3.2.1.22), encoded by ECO55CA74_23705.
- a 1,2-diacylglycerol-3-phosphate + CoA <-> 1-acyl-sn-glycerol 3-phosphate + acyl-CoA in the intracellular. acyl-CoA:1-acyl-sn-glycerol-3-phosphate 2-O-acyltransferase (EC 2.3.1.51), encoded by ECO55CA74_17830.
- CoA + 1-acyl-sn-glycerol 3-phosphate <-> acyl-CoA + sn-glycerol 3-phosphate(2-) in the intracellular. acyl-CoA:sn-glycerol-3-phosphate 1-O-acyltransferase (EC 2.3.1.15), encoded by ECO55CA74_06585 or ECO55CA74_18025 or ECO55CA74_23300.
- Diglucosyl-diacylglycerol + sn-glycerol 3-phosphate(2-) <-> Glycerophosphoglycoglycerolipid + 1,2-diacyl-sn-glycerol in the intracellular. Phosphatidylglycerol:membrane-derived-oligosaccharide-D-glucose glycerophosphotransferase (EC 2.7.8.20), encoded by ECO55CA74_24880.
- H(+) + a 1,2-diacylglycerol-3-phosphate + ADP <-> ATP + 1,2-diacyl-sn-glycerol in the intracellular. ATP:1,2-diacylglycerol 3-phosphotransferase (EC 2.7.1.107), encoded by ECO55CA74_23305.
- 1,2-diacyl-sn-glycerol + phosphate <-> a 1,2-diacylglycerol-3-phosphate + H2O in the intracellular. 1,2-diacyl-sn-glycerol 3-phosphate phosphohydrolase (EC 3.1.3.4, 3.1.3.81), encoded by ECO55CA74_23305.

Genes: ECO55CA74_03095, ECO55CA74_18335, ECO55CA74_17830, ECO55CA74_06585, ECO55CA74_18025, ECO55CA74_23300, ECO55CA74_07160, ECO55CA74_07165, ECO55CA74_22680, ECO55CA74_22815, ECO55CA74_23705, ECO55CA74_24880, ECO55CA74_23305